Organism: Acinetobacter johnsonii SH046
Category: Metabolite Pathway / Metabolic
Propagated by homology from SMP0002122

Summary
The degradation of cysteine starts with L-cysteine reacting with l-cysteine desulfhydrase resulting in the release of a hydrogen sulfide, a hydrogen ion and a a 2-aminoprop-2-enoate. The latter compound in turn reacts spontaneously to form a 2-iminopropanoate. This compound in turn reacts spontaneously with water and a hydrogen ion resulting in the release of ammonium and pyruvate.

Pathway: L-Cysteine Degradation (SMP0503257)